Cardiolipin Biosynthesis CL(18:0/18:3(9Z,12Z,15Z)/18:3(9Z,12Z,15Z)/20:4(5Z,8Z,11Z,14Z)) (SMP0099248, PW100271)

Organism: Drosophila melanogaster
Category: Metabolite Pathway / Metabolic

Summary
Cardiolipin (CL) is an important component of the inner mitochondrial membrane where it constitutes about 20% of the total lipid composition. It is essential for the optimal function of numerous enzymes that are involved in mitochondrial energy metabolism (Wikipedia). Cardiolipin biosynthesis occurs mainly in the mitochondria, but there also exists an alternative synthesis route for CDP-diacylglycerol that takes place in the endoplasmic reticulum. This second route may supplement this pathway. All membrane-localized enzymes are coloured dark green in the image. First, dihydroxyacetone phosphate (or glycerone phosphate) from glycolysis is used by the cytosolic enzyme glycerol-3-phosphate dehydrogenase [NAD(+)] to synthesize sn-glycerol 3-phosphate. Second, the mitochondrial outer membrane enzyme glycerol-3-phosphate acyltransferase esterifies an acyl-group to the sn-1 position of sn-glycerol 3-phosphate to form 1-acyl-sn-glycerol 3-phosphate (lysophosphatidic acid or LPA). Third, the enzyme 1-acyl-sn-glycerol-3-phosphate acyltransferase converts LPA into phosphatidic acid (PA or 1,2-diacyl-sn-glycerol 3-phosphate) by esterifying an acyl-group to the sn-2 position of the glycerol backbone. PA is then transferred to the inner mitochondrial membrane to continue cardiolipin synthesis. Fourth, magnesium-dependent phosphatidate cytidylyltransferase catalyzes the conversion of PA into CDP-diacylglycerol. Fifth, CDP-diacylglycerol--glycerol-3-phosphate 3-phosphatidyltransferase synthesizes phosphatidylglycerophosphate (PGP). Sixth, phosphatidylglycerophosphatase and protein-tyrosine phosphatase dephosphorylates PGP to form phosphatidylglycerol (PG). Last, cardiolipin synthase catalyzes the synthesis of cardiolipin by transferring a phosphatidyl group from a second CDP-diacylglycerol to PG. It requires a divalent metal cation cofactor.

Proteins
Phosphatidate cytidylyltransferase (CdsA-RA, B6IDT4); BcDNA.GH07066 (mino, Q9Y137); 1-acyl-sn-glycerol-3-phosphate acyltransferase (Agpat1, Q9VYJ4); Glycerol-3-phosphate dehydrogenase [NAD(+)], cytoplasmic (Gpdh, Q9VML0); CDP-diacylglycerol--glycerol-3-phosphate 3-phosphatidyltransferase (PL D, Q9VE36); Phosphatidylglycerophosphatase and protein-tyrosine phosphatase 1 (PTPMT1, Q9VCI6); Probable cardiolipin synthase (CMP-forming) (CLS, Q9VBN4)

Metabolites
CDP-DG(18:0/18:3(9Z,12Z,15Z)); CDP-DG(18:3(9Z,12Z,15Z)/20:4(5Z,8Z,11Z,14Z)); CL(18:0/18:3(9Z,12Z,15Z)/18:3(9Z,12Z,15Z)/20:4(5Z,8Z,11Z,14Z)); Coenzyme A; Cytidine monophosphate; Cytidine triphosphate; Dihydroxyacetone phosphate; Glycerol 3-phosphate; Hydrogen Ion; LPA(18:0/0:0); NAD; NADH; PA(18:0/18:3(9Z,12Z,15Z)); PG(18:0/18:3(9Z,12Z,15Z)); PGP(18:0/18:3(9Z,12Z,15Z)); Phosphate; Pyrophosphate; Stearoyl-CoA; Water; alpha-Linolenoyl-CoA

Reactions and transport
1. NADH + Dihydroxyacetone phosphate + Hydrogen Ion => NAD + Glycerol 3-phosphate; catalyst: Glycerol-3-phosphate dehydrogenase [NAD(+)], cytoplasmic (Gpdh)
2. Stearoyl-CoA + Glycerol 3-phosphate => Coenzyme A + LPA(18:0/0:0); catalyst: BcDNA.GH07066 (mino)
3. LPA(18:0/0:0) + alpha-Linolenoyl-CoA => PA(18:0/18:3(9Z,12Z,15Z)) + Coenzyme A; catalyst: 1-acyl-sn-glycerol-3-phosphate acyltransferase (Agpat1)
4. Transport: PA(18:0/18:3(9Z,12Z,15Z)) [Mitochondrial Outer Membrane] => PA(18:0/18:3(9Z,12Z,15Z)) [Mitochondrial Inner Membrane]
5. PA(18:0/18:3(9Z,12Z,15Z)) + Cytidine triphosphate => CDP-DG(18:0/18:3(9Z,12Z,15Z)) + Pyrophosphate; catalyst: Phosphatidate cytidylyltransferase (CdsA-RA); EC 2.7.7.41
6. CDP-DG(18:0/18:3(9Z,12Z,15Z)) + Glycerol 3-phosphate => Cytidine monophosphate + PGP(18:0/18:3(9Z,12Z,15Z)); catalyst: CDP-diacylglycerol--glycerol-3-phosphate 3-phosphatidyltransferase (PL D); EC 2.7.8.5
7. Water + PGP(18:0/18:3(9Z,12Z,15Z)) => Phosphate + PG(18:0/18:3(9Z,12Z,15Z)); catalyst: Phosphatidylglycerophosphatase and protein-tyrosine phosphatase 1 (PTPMT1)
8. CDP-DG(18:3(9Z,12Z,15Z)/20:4(5Z,8Z,11Z,14Z)) + PG(18:0/18:3(9Z,12Z,15Z)) => Cytidine monophosphate + CL(18:0/18:3(9Z,12Z,15Z)/18:3(9Z,12Z,15Z)/20:4(5Z,8Z,11Z,14Z)); catalyst: Probable cardiolipin synthase (CMP-forming) (CLS)

Linked pathways
Glycolysis via Dihydroxyacetone phosphate

References
PMID 21676256, PMID 22409430, PMID 21985965, PMID 10731132, PMID 12537568, PMID 12537572